One subsystem of HOT1A3_DRAM_gapfill_model_SEED_model (wosnat/HOT1A3-model), a genome-scale metabolic model of an organism or community that the file does not name: 75 reactions and 55 genes.
The model file names no subsystems; reactions are grouped by the subsystem or pathway that their identifiers have in BiGG, VMH, KEGG or MetaCyc, so a group may be only a fragment of its pathway.

1. ATP phosphohydrolase (protein-secreting), EC 3.6.1.15, 3.6.1.3, 3.6.1.5
   H2O + ATP → ADP + Phosphate + H+  (cytosol_0)
   Genes: ACZ81_RS03565

2. XTP pyrophosphohydrolase, EC 3.6.1.-, 3.6.1.19, 3.6.1.66
   H2O + XTP → PPi + 2 H+ + XMP  (cytosol_0)
   Genes: ACZ81_RS04510

3. Xanthosine-5'-phosphate:L-glutamine amido-ligase (AMP-forming), EC 6.3.5.2
   H2O + ATP + L-Glutamine + XMP → PPi + AMP + L-Glutamate + 3 H+ + GMP  (cytosol_0)
   Genes: ACZ81_RS13425

4. Guanosine 5'-monophosphate phosphohydrolase, EC 3.1.3.5
   H2O + GMP → Phosphate + Guanosine  (cytosol_0)
   Genes: ACZ81_RS19360

5. guanosine phosphate alpha D ribosyltransferase, EC 2.4.2.1, 2.4.2.15
   Phosphate + Guanosine ⇌ Guanine + Ribose 1-phosphate  (cytosol_0)
   Genes: ACZ81_RS05325

6. GMP diphosphate 5 phospho alpha D ribosyltransferase, EC 2.4.2.22, 2.4.2.7, 2.4.2.8
   PRPP + Guanine → PPi + H+ + GMP  (cytosol_0)
   Genes: ACZ81_RS12820

7. ATP GMP phosphotransferase, EC 2.7.4.8
   ATP + H+ + GMP ⇌ ADP + GDP  (cytosol_0)
   Genes: ACZ81_RS00535

8. Guanine aminohydrolase, EC 3.5.4.3
   H2O + H+ + Guanine → NH3 + XAN  (cytosol_0)
   Genes: ACZ81_RS07780

9. hypoxanthine NAD plus oxidoreductase, EC 1.17.1.4
   H2O + NAD + HYXN ⇌ NADH + H+ + XAN  (cytosol_0)
   Genes: ACZ81_RS14175 or ACZ81_RS14180 or ACZ81_RS07805 or ACZ81_RS07800 or ACZ81_RS14185

10. xanthine:NAD+ oxidoreductase, EC 1.1.1.204, 1.17.1.4
   H2O + NAD + XAN → NADH + H+ + Urate  (cytosol_0)
   Genes: ACZ81_RS07800 or ACZ81_RS14185 or ACZ81_RS14175 or ACZ81_RS14180 or ACZ81_RS07805

11. Xanthosine:orthophosphate ribosyltransferase, EC 2.4.2.-, 2.4.2.1
   Phosphate + Xanthosine ⇌ XAN + Ribose 1-phosphate  (cytosol_0)
   Genes: ACZ81_RS05325

12. inosine phosphate alpha D ribosyltransferase, EC 2.4.2.1, 2.4.2.15
   Phosphate + Inosine ⇌ HYXN + Ribose 1-phosphate  (cytosol_0)
   Genes: ACZ81_RS05325

13. Adenosine phosphate alpha D ribosyltransferase, EC 2.4.2.1
   Phosphate + Adenosine ⇌ Adenine + Ribose 1-phosphate  (cytosol_0)
   Genes: ACZ81_RS05325

14. Adenine aminohydrolase, EC 3.5.4.2
   H2O + H+ + Adenine → NH3 + HYXN  (cytosol_0)
   Genes: ACZ81_RS15165 or ACZ81_RS07830

15. AMP phosphoribohydrolase, EC 3.2.2.4
   H2O + AMP ⇌ ribose-5-phosphate + Adenine  (cytosol_0)
   Genes: ACZ81_RS04755

16. AMP diphosphate phospho D ribosyltransferase, EC 2.4.2.7, 2.4.2.8
   PRPP + Adenine → PPi + AMP + H+  (cytosol_0)
   Genes: ACZ81_RS12820

17. Xanthosine-5'-phosphate:ammonia ligase (AMP-forming), EC 6.3.4.1, 6.3.5.2
   ATP + NH3 + XMP → PPi + AMP + 3 H+ + GMP  (cytosol_0)
   Genes: ACZ81_RS13425

18. Xanthosine 5'-phosphate phosphohydrolase, EC 3.1.3.5
   H2O + XMP → Phosphate + Xanthosine  (cytosol_0)
   Genes: ACZ81_RS19360

19. IMP:NAD+ oxidoreductase, EC 1.1.1.205
   H2O + NAD + IMP ⇌ NADH + H+ + XMP  (cytosol_0)
   Genes: ACZ81_RS13430

20. ATP:AMP phosphotransferase, EC 2.7.4.3
   2 ADP → ATP + AMP + H+  (cytosol_0)
   Genes: ACZ81_RS12780

21. dGTP pyruvate 2 O phosphotransferase, EC 2.7.1.40
   Pyruvate + dGTP ⇌ Phosphoenolpyruvate + H+ + dGDP  (cytosol_0)
   Genes: ACZ81_RS11765

22. dATP pyruvate 2 O phosphotransferase, EC 2.7.1.40
   Pyruvate + dATP ⇌ Phosphoenolpyruvate + H+ + dADP  (cytosol_0)
   Genes: ACZ81_RS11765

23. ATP dAMP phosphotransferase, EC 2.7.4.11, 2.7.4.3
   ATP + H+ + dAMP ⇌ ADP + dADP  (cytosol_0)
   Genes: ACZ81_RS12780

24. ATP:(d)GMP phosphotransferase, EC 2.7.4.12, 2.7.4.8
   ATP + H+ + dGMP ⇌ ADP + dGDP  (cytosol_0)
   Genes: ACZ81_RS00535

25. ATP ADP phosphatransferase
   ⇌
   Genes: ACZ81_RS13495

26. ATP GDP phosphotransferase, EC 2.7.4.6
   ATP + GDP ⇌ ADP + GTP  (cytosol_0)
   Genes: ACZ81_RS13495

27. Adenosine 5'-monophosphate phosphohydrolase, EC 3.1.3.5
   H2O + AMP → Phosphate + Adenosine  (cytosol_0)
   Genes: ACZ81_RS19360

28. Adenosine aminohydrolase, EC 3.5.4.4
   H2O + H+ + Adenosine → NH3 + Inosine  (cytosol_0)
   Genes: ACZ81_RS07870 or ACZ81_RS14300

29. dGTP triphosphohydrolase, EC 3.1.5.1
   H2O + dGTP ⇌ Deoxyguanosine + Triphosphate  (cytosol_0)
   Genes: ACZ81_RS11250

30. P1 P4 bis5 adenosyl tetraphosphate nucleotidebisphosphohydrolase, EC 3.6.1.41
   H2O + AppppA → 2 ADP  (cytosol_0)
   Genes: ACZ81_RS03480

31. ATP dGDP phosphotransferase, EC 2.7.4.6
   ADP + dGTP → ATP + dGDP  (cytosol_0)
   Genes: ACZ81_RS13495

32. ADPribose ribophosphohydrolase, EC 3.6.1.-, 3.6.1.13, 3.6.1.21
   H2O + ADPribose → AMP + 2 H+ + ribose-5-phosphate  (cytosol_0)
   Genes: ACZ81_RS02940 or ACZ81_RS07115 or ACZ81_RS19365

33. 2 Deoxyadenosine 5 diphosphate oxidized thioredoxin 2 oxidoreductase, EC 1.17.4.1
   ADP + trdrd → H2O + dADP + trdox  (cytosol_0)
   Genes: ACZ81_RS10705 or ACZ81_RS10700

34. ATP:sulfate adenylyltransferase, EC 2.7.7.4
   ATP + Sulfate → PPi + APS  (cytosol_0)
   Genes: ACZ81_RS06080 or ACZ81_RS06095

35. ATP:adenylylsulfate 3'-phosphotransferase, EC 2.7.1.25
   ATP + APS → ADP + 3-phosphoadenylylsulfate + H+  (cytosol_0)
   Genes: ACZ81_RS06090

36. GTP diphosphate lyase cyclizing 3 5 cyclic GMP forming, EC 4.6.1.1, 4.6.1.2
   GTP → PPi + H+ + cGMP  (cytosol_0)
   Genes: ACZ81_RS14140 or ACZ81_RS01835

37. ATP GTP 3 diphosphotransferase, EC 2.7.6.5
   ATP + GTP → AMP + 2 H+ + Guanosine 5'-triphosphate,3'-diphosphate  (cytosol_0)
   Genes: ACZ81_RS00545

38. Guanosine 3'-diphosphate 5'-triphosphate 5'-phosphohydrolase, EC 3.6.1.11, 3.6.1.40
   H2O + Guanosine 5'-triphosphate,3'-diphosphate → Phosphate + H+ + Guanosine 3',5'-bis(diphosphate)  (cytosol_0)
   Genes: ACZ81_RS02275 or ACZ81_RS04010

39. guanosine 3 5 bisdiphosphate 3 diphosphohydrolase, EC 3.1.7.2
   H2O + Guanosine 3',5'-bis(diphosphate) → PPi + GDP  (cytosol_0)
   Genes: ACZ81_RS00545

40. ATP diphosphate lyase cyclizing 3 5 cyclic AMP forming, EC 4.6.1.1
   ATP → PPi + H+ + cAMP  (cytosol_0)
   Genes: ACZ81_RS01835 or ACZ81_RS14140

41. Adenosine 3',5'-phosphate 5'-nucleotidohydrolase, EC 3.1.4.17, 3.1.4.53
   H2O + cAMP ⇌ AMP + H+  (cytosol_0)
   Genes: ACZ81_RS02950

42. 2 Deoxyguanosine 5 triphosphate diphosphohydrolase, EC 3.6.1.-, 3.6.1.19
   H2O + dGTP → PPi + 2 H+ + dGMP  (cytosol_0)
   Genes: ACZ81_RS04510

43. 2'-Deoxyguanosine 5'-monophosphate phosphohydrolase, EC 3.1.3.5
   H2O + dGMP → Phosphate + Deoxyguanosine  (cytosol_0)
   Genes: ACZ81_RS11245 or ACZ81_RS19360

44. 2'-Deoxyadenosine 5'-monophosphate phosphohydrolase, EC 3.1.3.5
   H2O + dAMP → Phosphate + Deoxyadenosine  (cytosol_0)
   Genes: ACZ81_RS11245 or ACZ81_RS19360

45. Deoxyadenosine aminohydrolase, EC 3.5.4.4
   H2O + H+ + Deoxyadenosine → NH3 + Deoxyinosine  (cytosol_0)
   Genes: ACZ81_RS14300

46. GTP diphosphohydrolase diphosphate forming, EC 3.6.1.19, 3.6.1.8
   H2O + GTP → PPi + 2 H+ + GMP  (cytosol_0)
   Genes: ACZ81_RS04510 or ACZ81_RS03565

47. 2 Deoxyguanosine 5 diphosphate oxidized thioredoxin 2 oxidoreductase, EC 1.17.4.1
   GDP + trdrd → H2O + dGDP + trdox  (cytosol_0)
   Genes: ACZ81_RS10700 or ACZ81_RS10705

48. ATP diphosphohydrolase diphosphate forming, EC 3.6.1.8
   H2O + ATP → PPi + AMP + 2 H+  (cytosol_0)
   Genes: ACZ81_RS03565

49. 5-Hydroxyisourate amidohydrolase, EC 3.5.2.17
   H2O + 5-Hydroxyisourate → H+ + 5-Hydroxy-2-oxo-4-ureido-2,5-dihydro-1H-imidazole-5-carboxylate  (cytosol_0)
   Genes: ACZ81_RS07785

50. rxn04457
   5-Hydroxy-2-oxo-4-ureido-2,5-dihydro-1H-imidazole-5-carboxylate → CO2 + (R)-Allantoin  (cytosol_0)
   Genes: unknown gene

51. 2 oxo 4 hydroxy 4 carboxy 5 ureidoimidazoline decarboxylase, EC 4.1.1.-
   5-Hydroxy-2-oxo-4-ureido-2,5-dihydro-1H-imidazole-5-carboxylate → CO2 + Allantoin  (cytosol_0)
   Genes: ACZ81_RS07790

52. 5-hydroxy-2-oxo-4-ureido-2,5-dihydro-1H-imidazole-5-carboxylate carboxy-lyase [(S)-allantoin-forming], EC 4.1.1.97
   H+ + 5-Hydroxy-2-oxo-4-ureido-2,5-dihydro-1H-imidazole-5-carboxylate → CO2 + (S)-(+)-allantoin  (cytosol_0)
   Genes: ACZ81_RS07790

53. (S)(+)-Allantoin amidohydrolase, EC 3.5.2.5
   H2O + (S)-(+)-allantoin → H+ + Allantoate  (cytosol_0)
   Genes: ACZ81_RS07815

54. allantoate amidinohydrolase (decarboxylating), EC 3.5.3.9
   H2O + 2 H+ + Allantoate → CO2 + NH3 + Ureidoglycine  (cytosol_0)
   Genes: ACZ81_RS07880

55. ATP dIDP phosphotransferase, EC 2.7.4.6
   ATP + dIDP ⇌ ADP + dITP  (cytosol_0)
   Genes: ACZ81_RS13495

56. 2'-Deoxyinosine-5'-triphosphate pyrophosphohydrolase, EC 3.6.1.-, 3.6.1.19
   H2O + dITP → PPi + 2 H+ + dIMP  (cytosol_0)
   Genes: ACZ81_RS04510

57. ATP dADP phosphotransferase, EC 2.7.4.6
   ADP + dATP → ATP + dADP  (cytosol_0)
   Genes: ACZ81_RS13495

58. N6 1 2 dicarboxyethylAMP AMP lyase fumarate forming, EC 4.3.2.2
   Adenylosuccinate ⇌ AMP + Fumarate  (cytosol_0)
   Genes: ACZ81_RS09180

59. 1 5 Phosphoribosyl 5 amino 4 N succinocarboxamide imidazole AMP lyase, EC 4.3.2.2
   SAICAR ⇌ H+ + Fumarate + AICAR  (cytosol_0)
   Genes: ACZ81_RS09180

60. 1 5 Phosphoribosyl 5 amino 4 imidazolecarboxamide pyrophosphate phosphoribosyltransferase, EC 2.4.2.7
   PPi + H+ + AICAR ⇌ PRPP + 5-Amino-4-imidazolecarboxyamide  (cytosol_0)
   Genes: ACZ81_RS12820

61. 5 phosphoribosylamine diphosphate phospho alpha D ribosyltransferase glutamate amidating, EC 2.4.2.14
   H2O + L-Glutamine + PRPP → PPi + L-Glutamate + H+ + 5-Phosphoribosylamine  (cytosol_0)
   Genes: ACZ81_RS12265

62. 5-Phospho-D-ribosylamine:glycine ligase (ADP-forming), EC 6.3.4.13
   ATP + Glycine + 5-Phosphoribosylamine → ADP + Phosphate + H+ + GAR  (cytosol_0)
   Genes: ACZ81_RS19210

63. 10 Formyltetrahydrofolate 5 phosphoribosylglycinamide formyltransferase, EC 2.1.2.2
   10-Formyltetrahydrofolate + GAR ⇌ H+ + Tetrahydrofolate + N-Formyl-GAR  (cytosol_0)
   Genes: ACZ81_RS10825

64. 10 Formyltetrahydrofolate 5 phosphoribosyl 5 amino 4 imidazolecarboxamide formyltransferase, EC 2.1.2.3
   10-Formyltetrahydrofolate + AICAR ⇌ Tetrahydrofolate + FAICAR  (cytosol_0)
   Genes: ACZ81_RS19200

65. IMP 1,2-hydrolase (decyclizing), EC 2.1.2.3, 3.5.4.10
   H2O + IMP ⇌ FAICAR  (cytosol_0)
   Genes: ACZ81_RS19200

66. 5 Phosphoribosylformylglycinamide L glutamine amido ligase ADP forming, EC 6.3.5.3
   H2O + ATP + L-Glutamine + N-Formyl-GAR → ADP + Phosphate + L-Glutamate + H+ + 5'-Phosphoribosylformylglycinamidine  (cytosol_0)
   Genes: ACZ81_RS04940

67. 2 Formamido N1 5 phosphoribosylacetamidine cyclo ligase ADP forming, EC 6.3.3.1
   ATP + 5'-Phosphoribosylformylglycinamidine → ADP + Phosphate + H+ + AIR  (cytosol_0)
   Genes: ACZ81_RS10820

68. 5 amino 1 5 phospho D ribosylimidazole carbon dioxide ligase ADP forming, EC 6.3.4.18
   ATP + H2CO3 + AIR → ADP + Phosphate + H+ + 5-phosphoribosyl-5-carboxyaminoimidazole  (cytosol_0)
   Genes: ACZ81_RS02315

69. 5-carboxyamino-1-(5-phospho-D-ribosyl)imidazole carboxymutase, EC 5.4.99.18
   5-phosphoribosyl-5-carboxyaminoimidazole ⇌ 5'-Phosphoribosyl-4-carboxy-5-aminoimidazole  (cytosol_0)
   Genes: ACZ81_RS02310

70. 1 5 Phosphoribosyl 5 amino 4 carboxyimidazole L aspartate ligase ADP forming, EC 6.3.2.6
   ATP + L-Aspartate + 5'-Phosphoribosyl-4-carboxy-5-aminoimidazole → ADP + Phosphate + H+ + SAICAR  (cytosol_0)
   Genes: ACZ81_RS10750

71. Inosine 5'-triphosphate pyrophosphohydrolase, EC 3.6.1.-, 3.6.1.19, 3.6.1.8
   H2O + ITP → PPi + 2 H+ + IMP  (cytosol_0)
   Genes: ACZ81_RS03565 or ACZ81_RS04510

72. IMP:L-aspartate ligase (GDP-forming), EC 6.3.4.4
   GTP + L-Aspartate + IMP → Phosphate + GDP + 2 H+ + Adenylosuccinate  (cytosol_0)
   Genes: ACZ81_RS02370

73. Inosine 5'-monophosphate phosphohydrolase, EC 3.1.3.5, 3.1.3.99
   H2O + IMP → Phosphate + Inosine  (cytosol_0)
   Genes: ACZ81_RS19360

74. ATP IDP phosphotransferase, EC 2.7.4.6
   ATP + IDP ⇌ ADP + ITP  (cytosol_0)
   Genes: ACZ81_RS13495

75. ITP phosphohydrolase, EC 3.6.1.-, 3.6.1.15, 3.6.1.5
   H2O + ITP → Phosphate + H+ + IDP  (cytosol_0)
   Genes: ACZ81_RS19355

Subsystem: Purine metabolism